SRR9205627.asm1 (Gibbons-Lab/2021_microbiome_course_data): Heavy Metal Tolerance
Organism: an organism or community that the file does not name
4 reactions and 4 genes.
The model file names no subsystems; reactions are grouped by the subsystem or pathway that their identifiers have in BiGG, VMH, KEGG or MetaCyc, so a group may be only a fragment of its pathway.

1. Cadmium  Cd2  transport out via proton antiport  cytosolexternal (CD2t5)
   Cadmium [cytosol] + H+ [periplasm] -> Cadmium [extracellular space] + H+ [cytosol]
   Genes: k141_124_129 and k141_129_13 and k141_49_135

2. Cadmium  Cd2  transport out via proton antiport  periplasmexternal (CD2t6)
   Cadmium [periplasm] + H+ [periplasm] -> Cadmium [extracellular space] + H+ [cytosol]
   Genes: k141_124_129 and k141_129_13 and k141_49_135

3. Zinc  Zn2  transport out via proton antiport  cytosolexternal (ZN2t5)
   H+ [periplasm] + Zinc [cytosol] -> H+ [cytosol] + Zinc [extracellular space]
   Genes: (k141_124_129 and k141_124_130 and k141_49_135) or (k141_124_129 and k141_129_13 and k141_49_135)

4. Zinc  Zn2  transport out via proton antiport  periplasmexternal (ZN2t6)
   H+ [periplasm] + Zinc [periplasm] -> H+ [cytosol] + Zinc [extracellular space]
   Genes: (k141_124_129 and k141_124_130 and k141_49_135) or (k141_124_129 and k141_129_13 and k141_49_135)